# Microbial metabolism in diverse environments - Rhodoferax sediminis CHu59-6-5 (part 2 of 3)
KEGG pathway rhf01120
Organism: Rhodoferax sediminis CHu59-6-5 (Prokaryotes > Bacteria > Betaproteobacteria > Rhodoferax)
Derived from the reference map by orthology, which does not show that the pathway is active here.

Further reactions:
Glutaryl-CoA <=> Crotonoyl-CoA. Glutaryl-CoA + Electron-transferring flavoprotein <=> Crotonoyl-CoA + Reduced electron-transferring flavoprotein + CO2 (R02488, EC 1.3.8.6). Catalysed by glutaryl-CoA dehydrogenase: EUB48_14800.
Delta1-Piperideine-2-carboxylate <=> L-Pipecolate. L-Pipecolate + NADP+ <=> Delta1-Piperideine-2-carboxylate + NADPH + H+ (R02203, EC 1.5.1.1). Catalysed by 1-piperideine-2-carboxylate/1-pyrroline-2-carboxylate reductase [NAD(P)H]: EUB48_17055.
trans-3-Hydroxycinnamate <=> trans-2,3-Dihydroxycinnamate. trans-3-Hydroxycinnamate + Oxygen + NADH + H+ <=> trans-2,3-Dihydroxycinnamate + H2O + NAD+ (R06787, EC 1.14.13.127). Catalysed by 3-(3-hydroxy-phenyl)propionate hydroxylase: EUB48_17750, EUB48_19525.
Acetyl phosphate <=> Acetyl-CoA. Acetyl-CoA + Orthophosphate <=> CoA + Acetyl phosphate (R00230, EC 2.3.1.8). Catalysed by phosphate acetyltransferase: EUB48_15010.
Acetate <=> Acetyl-CoA. ATP + Acetate + CoA <=> AMP + Diphosphate + Acetyl-CoA (R00235, EC 6.2.1.1). Catalysed by acetyl-CoA synthetase: EUB48_04620, acs (EUB48_08395), acsA (EUB48_11590), EUB48_16880.
10-Formyltetrahydrofolate <=> 5,10-Methenyltetrahydrofolate. 5,10-Methenyltetrahydrofolate + H2O <=> 10-Formyltetrahydrofolate + H+ (R01655, EC 3.5.4.9). Catalysed by methylenetetrahydrofolate dehydrogenase (NADP+) / methenyltetrahydrofolate cyclohydrolase: folD (EUB48_11660).
5,10-Methenyltetrahydrofolate <=> 5,10-Methylenetetrahydrofolate. 5,10-Methylenetetrahydrofolate + NADP+ <=> 5,10-Methenyltetrahydrofolate + NADPH (R01220, EC 1.5.1.5). Catalysed by methylenetetrahydrofolate dehydrogenase (NADP+) / methenyltetrahydrofolate cyclohydrolase: folD.
5,10-Methylenetetrahydrofolate <=> 5-Methyltetrahydrofolate. 5-Methyltetrahydrofolate + NAD+ <=> 5,10-Methylenetetrahydrofolate + NADH + H+ (R07168, EC 1.5.1.54). Catalysed by methylenetetrahydrofolate reductase (NADH): metF (EUB48_02300).
2,5-Dihydroxypyridine <=> N-Formylmaleamic acid. 2,5-Dihydroxypyridine + Oxygen <=> N-Formylmaleamic acid (R09125, EC 1.13.11.9). Catalysed by 2,5-dihydroxypyridine 5,6-dioxygenase: EUB48_20920.
Maleic acid <=> Fumarate (R01087, EC 5.2.1.1). Catalysed by maleate isomerase: EUB48_20755.
(2R)-3-Sulfolactate <=> 3-Sulfopyruvate. (2R)-3-Sulfolactate + NAD+ <=> 3-Sulfopyruvate + NADH + H+ (R07136, EC 1.1.1.37). Catalysed by malate dehydrogenase: EUB48_17290.
L-Aspartate <=> 4-Phospho-L-aspartate. ATP + L-Aspartate <=> ADP + 4-Phospho-L-aspartate (R00480, EC 2.7.2.4). Catalysed by aspartate kinase: EUB48_07810.
4-Phospho-L-aspartate <=> L-Aspartate 4-semialdehyde. L-Aspartate 4-semialdehyde + Orthophosphate + NADP+ <=> 4-Phospho-L-aspartate + NADPH + H+ (R02291, EC 1.2.1.11). Catalysed by aspartate-semialdehyde dehydrogenase: asd (EUB48_17350).
3-Oxopropanoate <=> Acetyl-CoA. 3-Oxopropanoate + CoA + NAD+ <=> Acetyl-CoA + CO2 + NADH + H+ (R00705, EC 1.2.1.18, 1.2.1.27). Catalysed by malonate-semialdehyde dehydrogenase (acetylating) / methylmalonate-semialdehyde dehydrogenase: EUB48_01580, EUB48_20360.
3-Oxopropanoate <=> Acetyl-CoA. 3-Oxopropanoate + CoA + NADP+ <=> Acetyl-CoA + CO2 + NADPH + H+ (R00706, EC 1.2.1.18). Catalysed by malonate-semialdehyde dehydrogenase (acetylating) / methylmalonate-semialdehyde dehydrogenase: EUB48_01580, EUB48_20360.
D-Fructose 6-phosphate <=> D-Fructose 1,6-bisphosphate. ATP + D-Fructose 6-phosphate <=> ADP + D-Fructose 1,6-bisphosphate (R00756, EC 2.7.1.11). Catalysed by 6-phosphofructokinase 2: EUB48_19095.
(S)-Malate <=> Pyruvate + CO2. (S)-Malate + NADP+ <=> Pyruvate + CO2 + NADPH + H+ (R00216, EC 1.1.1.40). Catalysed by malate dehydrogenase (oxaloacetate-decarboxylating)(NADP+): EUB48_00200, EUB48_17230.
Nitrate <=> Nitrite. Nitrate + Hydroquinone <=> Nitrite + Quinone + H2O (R09497, EC 1.7.5.1). Catalysed by nitrate reductase / nitrite oxidoreductase, alpha subunit: EUB48_19745; nitrate reductase gamma subunit: narI.
Thiosulfate <=> Sulfate. Thiosulfate + 5 H2O + 8 Ferricytochrome c <=> 2 Sulfate + 8 Ferrocytochrome c + 10 H+ (R10151). Catalysed by L-cysteine S-thiosulfotransferase: soxA (EUB48_02730); L-cysteine S-thiosulfotransferase: soxX (EUB48_02725); S-sulfosulfanyl-L-cysteine sulfohydrolase: soxB (EUB48_02720); sulfur-oxidizing protein SoxY: soxY (EUB48_02740); sulfur-oxidizing protein SoxZ: soxZ (EUB48_02735).
Salicylate <=> 2,5-Dihydroxybenzoate. Salicylate + NADH + Oxygen + H+ <=> 2,5-Dihydroxybenzoate + NAD+ + H2O (R07709, EC 1.14.13.172). Catalysed by salicylate 5-hydroxylase large subunit: EUB48_13720; salicylate 5-hydroxylase small subunit: EUB48_13715.
Salicylate <=> 2,5-Dihydroxybenzoate. Salicylate + NADPH + Oxygen + H+ <=> 2,5-Dihydroxybenzoate + NADP+ + H2O (R07710, EC 1.14.13.172). Catalysed by salicylate 5-hydroxylase large subunit: EUB48_13720; salicylate 5-hydroxylase small subunit: EUB48_13715.
Hydrogen sulfide <=> Sulfur. Hydrogen sulfide + 2 Ferricytochrome c <=> Sulfur + 2 Ferrocytochrome c + 2 H+ (R09499, EC 1.8.2.3). Catalysed by sulfide dehydrogenase [flavocytochrome c] flavoprotein chain: EUB48_01515; cytochrome subunit of sulfide dehydrogenase: EUB48_01510.
Nitric oxide <=> Nitrous oxide. 2 Nitric oxide + 2 Ferrocytochrome c + 2 H+ <=> Nitrous oxide + 2 Ferricytochrome c + H2O (R00294, EC 1.7.2.5). Catalysed by nitric oxide reductase subunit B: EUB48_00150, EUB48_05165.
Acetaldehyde <=> Acetate. Acetaldehyde + NAD+ + H2O <=> Acetate + NADH + H+ (R00710, EC 1.2.1.3). Catalysed by aldehyde dehydrogenase (NAD+): EUB48_09645, EUB48_15895; alcohol / (R,R)-butanediol / aldehyde dehydrogenase: EUB48_10555.
Acetate <=> Acetyl-CoA. ATP + Acetate + CoA <=> ADP + Acetyl-CoA + Orthophosphate (R00229, EC 6.2.1.13). Catalysed by acetate---CoA ligase (ADP-forming): EUB48_15225, EUB48_15285, EUB48_16330.
Glycolate <=> Glyoxylate. Glycolate + NADP+ <=> Glyoxylate + NADPH + H+ (R00465, EC 1.1.1.79). Catalysed by glyoxylate/hydroxypyruvate/2-ketogluconate reductase: EUB48_12660; glyoxylate/hydroxypyruvate reductase: EUB48_02185.
Glycolate <=> Glyoxylate. Glycolate + Oxygen <=> Glyoxylate + Hydrogen peroxide (R00475, EC 1.1.3.15). Catalysed by glycolate dehydrogenase FAD-linked subunit: EUB48_12050, EUB48_15110; glycolate dehydrogenase FAD-binding subunit: glcE (EUB48_12045), glcE (EUB48_15105); glycolate dehydrogenase iron-sulfur subunit: glcF (EUB48_12040), glcF (EUB48_15100).
Glycolate <=> Glyoxylate. Glycolate + Acceptor <=> Glyoxylate + Reduced acceptor (R00476, EC 1.1.99.14). Catalysed by glycolate dehydrogenase FAD-linked subunit: EUB48_12050, EUB48_15110; glycolate dehydrogenase FAD-binding subunit: glcE; glycolate dehydrogenase iron-sulfur subunit: glcF.
Fumarate + Acetoacetate <=> 4-Fumarylacetoacetate. Acetoacetate + Fumarate <=> 4-Fumarylacetoacetate + H2O (R01364, EC 3.7.1.2). Catalysed by fumarylacetoacetase: fahA (EUB48_13375), fahA (EUB48_20850); fumarylacetoacetate (FAA) hydrolase: EUB48_19585.
(S)-Malate <=> Glyoxylate. (S)-Malate + CoA <=> Acetyl-CoA + H2O + Glyoxylate (R00472, EC 2.3.3.9). Catalysed by malate synthase: EUB48_01230.
Pyruvate <=> Phosphoenolpyruvate. ATP + Pyruvate <=> ADP + Phosphoenolpyruvate (R00200, EC 2.7.1.40). Catalysed by pyruvate kinase: pyk (EUB48_00840), pyk (EUB48_11195).
Pyruvate <=> Acetyl-CoA. Pyruvate + CoA + NAD+ <=> Acetyl-CoA + CO2 + NADH + H+ (R00209, EC 1.2.1.104). Catalysed by pyruvate dehydrogenase E1 component subunit alpha: pdhA (EUB48_11595); pyruvate dehydrogenase E1 component subunit beta: EUB48_11600; pyruvate dehydrogenase E1 component: aceE (EUB48_01715), aceE (EUB48_11645); dihydrolipoyl dehydrogenase: lpdA (EUB48_11475), lpdA (EUB48_11530), lpdA (EUB48_11630); pyruvate dehydrogenase E2 component (dihydrolipoyllysine-residue acetyltransferase): EUB48_11605, aceF (EUB48_11640).
Pyruvate + Succinate semialdehyde <=> 2,4-Dihydroxyhept-2-enedioate. Succinate semialdehyde + Pyruvate <=> 2,4-Dihydroxyhept-2-enedioate (R01647, EC 4.1.2.52). Catalysed by 4-hydroxy-2-oxoheptanedioate aldolase: hpaI (EUB48_20530).
Succinate semialdehyde <=> Succinate. Succinate semialdehyde + NAD+ + H2O <=> Succinate + NADH + H+ (R00713, EC 1.2.1.16). Catalysed by succinate-semialdehyde dehydrogenase / glutarate-semialdehyde dehydrogenase: EUB48_07510, EUB48_15155, EUB48_15950, EUB48_16355.
Succinate semialdehyde <=> Succinate. Succinate semialdehyde + NADP+ + H2O <=> Succinate + NADPH + H+ (R00714, EC 1.2.1.16, 1.2.1.79). Catalysed by succinate-semialdehyde dehydrogenase / glutarate-semialdehyde dehydrogenase: EUB48_07510, EUB48_15155, EUB48_15950, EUB48_16355.
(S)-3-Hydroxybutanoyl-CoA <=> Acetoacetyl-CoA. (S)-3-Hydroxybutanoyl-CoA + NADP+ <=> Acetoacetyl-CoA + NADPH + H+ (R01976, EC 1.1.1.157). Catalysed by 3-hydroxybutyryl-CoA dehydrogenase: EUB48_08090, EUB48_11040, EUB48_15730, EUB48_15735, EUB48_16380, EUB48_19175.
Oxaloacetate <=> Phosphoenolpyruvate. GTP + Oxaloacetate <=> GDP + Phosphoenolpyruvate + CO2 (R00431, EC 4.1.1.32). Catalysed by phosphoenolpyruvate carboxykinase (GTP): EUB48_20790.
Oxaloacetate <=> Phosphoenolpyruvate. ITP + Oxaloacetate <=> IDP + Phosphoenolpyruvate + CO2 (R00726, EC 4.1.1.32). Catalysed by phosphoenolpyruvate carboxykinase (GTP): EUB48_20790.
Adipyl-CoA <=> 5-Carboxy-2-pentenoyl-CoA. Adipyl-CoA + FAD <=> 5-Carboxy-2-pentenoyl-CoA + FADH2 (R06943, EC 1.3.99.-). Catalysed by acyl-CoA dehydrogenase: EUB48_15255.
L-Glutamate <=> L-Glutamine. 2 L-Glutamate + NADP+ <=> L-Glutamine + 2-Oxoglutarate + NADPH + H+ (R00114, EC 1.4.1.13). Catalysed by glutamate synthase (NADPH) large chain: EUB48_03860; glutamate synthase (NADPH) small chain: EUB48_03865.
L-Glutamate <=> 2-Oxoglutarate. L-Glutamate + NAD+ + H2O <=> 2-Oxoglutarate + Ammonia + NADH + H+ (R00243, EC 1.4.1.3). Catalysed by glutamate dehydrogenase (NAD(P)+): EUB48_14055.
2-Oxoglutarate <=> Succinyl-CoA. 2-Oxoglutarate + CoA + NAD+ <=> Succinyl-CoA + CO2 + NADH + H+ (R08549, EC 1.2.1.105). Catalysed by 2-oxoglutarate dehydrogenase E1 component: EUB48_11485; dihydrolipoyl dehydrogenase: lpdA; 2-oxoglutarate dehydrogenase E2 component (dihydrolipoamide succinyltransferase): odhB (EUB48_11480).
L-Glutamate <=> L-Glutamyl-tRNA(Glu). tRNA(Glu) + L-Glutamate + ATP <=> L-Glutamyl-tRNA(Glu) + Diphosphate + AMP (R05578, EC 6.1.1.17). Catalysed by glutamyl-tRNA synthetase: EUB48_16790.
L-Glutamyl-tRNA(Glu) <=> (S)-4-Amino-5-oxopentanoate. L-Glutamyl-tRNA(Glu) + NADPH + H+ <=> (S)-4-Amino-5-oxopentanoate + tRNA(Glu) + NADP+ (R04109, EC 1.2.1.70). Catalysed by glutamyl-tRNA reductase: EUB48_04640.
(S)-4-Amino-5-oxopentanoate <=> 5-Aminolevulinate. 5-Aminolevulinate <=> (S)-4-Amino-5-oxopentanoate (R02272, EC 5.4.3.8). Catalysed by glutamate-1-semialdehyde 2,1-aminomutase: hemL (EUB48_18065).
5-Aminolevulinate <=> Porphobilinogen. 2 5-Aminolevulinate <=> Porphobilinogen + 2 H2O (R00036, EC 4.2.1.24). Catalysed by porphobilinogen synthase: hemB (EUB48_20265).
Porphobilinogen <=> Hydroxymethylbilane. 4 Porphobilinogen + H2O <=> Hydroxymethylbilane + 4 Ammonia (R00084, EC 2.5.1.61). Catalysed by hydroxymethylbilane synthase: EUB48_17570.
Hydroxymethylbilane <=> Uroporphyrinogen III. Hydroxymethylbilane <=> Uroporphyrinogen III + H2O (R03165, EC 4.2.1.75). Catalysed by uroporphyrinogen-III synthase: EUB48_17565.
Uroporphyrinogen III <=> Precorrin 2. 2 S-Adenosyl-L-methionine + Uroporphyrinogen III <=> 2 S-Adenosyl-L-homocysteine + Precorrin 2 (R03194, EC 2.1.1.107). Catalysed by uroporphyrin-III C-methyltransferase: cobA (EUB48_14230); uroporphyrin-III C-methyltransferase: EUB48_17560.
Isocitrate <=> Glyoxylate. Isocitrate <=> Succinate + Glyoxylate (R00479, EC 4.1.3.1). Catalysed by isocitrate/methylisocitrate lyase: aceA.
3-Phospho-D-glycerate <=> 3-Phosphonooxypyruvate. 3-Phospho-D-glycerate + NAD+ <=> 3-Phosphonooxypyruvate + NADH + H+ (R01513, EC 1.1.1.95). Catalysed by D-3-phosphoglycerate dehydrogenase / 2-oxoglutarate reductase: EUB48_02675, EUB48_11025.
D-Glyceraldehyde 3-phosphate <=> 3-Phospho-D-glycerate. D-Glyceraldehyde 3-phosphate + NADP+ + H2O <=> 3-Phospho-D-glycerate + NADPH + H+ (R01058, EC 1.2.1.9). Catalysed by glyceraldehyde-3-phosphate dehydrogenase (NADP+): EUB48_07335.
D-Ribose 5-phosphate <=> 5-Phospho-alpha-D-ribose 1-diphosphate. ATP + D-Ribose 5-phosphate <=> AMP + 5-Phospho-alpha-D-ribose 1-diphosphate (R01049, EC 2.7.6.1). Catalysed by ribose-phosphate pyrophosphokinase: EUB48_06045, prs (EUB48_12645).
D-Lysine <=> 6-Amino-2-oxohexanoate. D-Lysine + 2-Oxo acid <=> 6-Amino-2-oxohexanoate + D-Amino acid (R02851, EC 2.6.1.21). Catalysed by D-alanine transaminase: EUB48_20090.
Delta1-Piperideine-2-carboxylate <=> L-Pipecolate. L-Pipecolate + NAD+ <=> Delta1-Piperideine-2-carboxylate + NADH + H+ (R02201, EC 1.5.1.1). Catalysed by 1-piperideine-2-carboxylate/1-pyrroline-2-carboxylate reductase [NAD(P)H]: EUB48_17055.
L-Serine <=> O-Acetyl-L-serine. L-Serine + Acetyl-CoA <=> O-Acetyl-L-serine + CoA (R00586, EC 2.3.1.30). Catalysed by serine O-acetyltransferase: cysE (EUB48_14270).
L-Serine <=> 5,10-Methylenetetrahydromethanopterin. L-Serine + 5,6,7,8-Tetrahydromethanopterin <=> 5,10-Methylenetetrahydromethanopterin + Glycine + H2O (R09099, EC 2.1.2.1). Catalysed by glycine hydroxymethyltransferase: EUB48_07720.
2-Phospho-D-glycerate <=> 3-Phospho-D-glycerate (R01518, EC 5.4.2.11). Catalysed by 2,3-bisphosphoglycerate-dependent phosphoglycerate mutase: EUB48_04820, EUB48_16405; 2,3-bisphosphoglycerate-dependent phosphoglycerate mutase: EUB48_02450, EUB48_05995.
alpha-D-Glucose 6-phosphate <=> beta-D-Fructose 6-phosphate (R02740, EC 5.3.1.9). Catalysed by glucose-6-phosphate isomerase: EUB48_02925, EUB48_05750.
Homogentisate <=> 4-Maleylacetoacetate. Homogentisate + Oxygen <=> 4-Maleylacetoacetate (R02519, EC 1.13.11.5). Catalysed by homogentisate 1,2-dioxygenase: EUB48_13380, EUB48_20855.
4-Maleylacetoacetate <=> 4-Fumarylacetoacetate (R03181, EC 5.2.1.2). Catalysed by maleylacetoacetate isomerase: maiA (EUB48_11955).
Benzene-1,2,4-triol <=> 2-Maleylacetate. Benzene-1,2,4-triol + Oxygen <=> 2-Maleylacetate (R03891, EC 1.13.11.37). Catalysed by hydroxyquinol 1,2-dioxygenase: EUB48_01185.
Benzene-1,2,4-triol <=> 3-Hydroxy-cis,cis-muconate. Benzene-1,2,4-triol + Oxygen <=> 3-Hydroxy-cis,cis-muconate (R04061, EC 1.13.11.37). Catalysed by hydroxyquinol 1,2-dioxygenase: EUB48_01185.
2,5-Dihydroxybenzoate <=> Maleylpyruvate. 2,5-Dihydroxybenzoate + Oxygen <=> Maleylpyruvate (R02656, EC 1.13.11.4). Catalysed by gentisate 1,2-dioxygenase: gtdA (EUB48_12005).
3-Fumarylpyruvate <=> Fumarate + Pyruvate. 3-Fumarylpyruvate + H2O <=> Fumarate + Pyruvate (R01085, EC 3.7.1.20). Catalysed by fumarylpyruvate hydrolase: EUB48_12010.
4-Hydroxybenzoate <=> Phenol. 4-Hydroxybenzoate <=> Phenol + CO2 (R01238, EC 4.1.1.61). Catalysed by flavin prenyltransferase: EUB48_13240.
3,4-Dihydroxybenzoate <=> 4-Carboxy-2-hydroxymuconate semialdehyde. 3,4-Dihydroxybenzoate + Oxygen <=> 4-Carboxy-2-hydroxymuconate semialdehyde (R01632, EC 1.13.11.8). Catalysed by protocatechuate 4,5-dioxygenase, alpha chain: EUB48_07540, ligA (EUB48_12930); protocatechuate 4,5-dioxygenase, beta chain: EUB48_07545, EUB48_12925.
Formate <=> CO2. Formate + NAD+ <=> H+ + CO2 + NADH (R00519, EC 1.17.1.9). Catalysed by formate dehydrogenase major subunit: EUB48_04965, EUB48_04995; formate dehydrogenase iron-sulfur subunit: EUB48_05000; formate dehydrogenase subunit gamma: EUB48_05010; formate dehydrogenase beta subunit: EUB48_04960.
4-Hydroxybenzoate <=> 3,4-Dihydroxybenzoate. 4-Hydroxybenzoate + Oxygen + NADPH + H+ <=> 3,4-Dihydroxybenzoate + NADP+ + H2O (R01298, EC 1.14.13.2). Catalysed by p-hydroxybenzoate 3-monooxygenase: EUB48_07550, pobA (EUB48_11140).
Benzoyl-CoA <=> 2,3-Epoxy-2,3-dihydrobenzoyl-CoA. Benzoyl-CoA + NADPH + H+ + Oxygen <=> 2,3-Epoxy-2,3-dihydrobenzoyl-CoA + NADP+ + H2O (R09555, EC 1.14.13.208). Catalysed by benzoyl-CoA 2,3-epoxidase subunit A: boxA (EUB48_04955); benzoyl-CoA 2,3-epoxidase subunit B: boxB (EUB48_04950).
4-Hydroxybenzoate <=> 4-Hydroxybenzoyl-CoA. 4-Hydroxybenzoyl-CoA + H2O <=> 4-Hydroxybenzoate + CoA (R01301, EC 3.1.2.23). Catalysed by 4-hydroxybenzoyl-CoA thioesterase: EUB48_13075.
Benzoate <=> Benzoyl-CoA. ATP + Benzoate + CoA <=> AMP + Diphosphate + Benzoyl-CoA (R01422, EC 6.2.1.25). Catalysed by benzoate-CoA ligase: EUB48_04930.
3-Hydroxybenzoate <=> 2,5-Dihydroxybenzoate. 3-Hydroxybenzoate + Oxygen + NADH + H+ <=> 2,5-Dihydroxybenzoate + NAD+ + H2O (R02589, EC 1.14.13.24). Catalysed by 3-hydroxybenzoate 6-monooxygenase: EUB48_11995.
S-(Hydroxymethyl)glutathione <=> S-Formylglutathione. S-(Hydroxymethyl)glutathione + NAD+ <=> S-Formylglutathione + NADH + H+ (R06983, EC 1.1.1.284). Catalysed by S-(hydroxymethyl)glutathione dehydrogenase / alcohol dehydrogenase: EUB48_13135.
D-Gluconic acid <=> 6-Phospho-D-gluconate. ATP + D-Gluconic acid <=> ADP + 6-Phospho-D-gluconate (R01737, EC 2.7.1.12). Catalysed by gluconokinase: EUB48_02570.
D-Gluconic acid <=> 2-Keto-D-gluconic acid. D-Gluconic acid + NADP+ <=> 2-Keto-D-gluconic acid + NADPH + H+ (R01739, EC 1.1.1.215). Catalysed by glyoxylate/hydroxypyruvate/2-ketogluconate reductase: EUB48_12660.
L-Aspartate 4-semialdehyde <=> (2S,4S)-4-Hydroxy-2,3,4,5-tetrahydrodipicolinate. L-Aspartate 4-semialdehyde + Pyruvate <=> (2S,4S)-4-Hydroxy-2,3,4,5-tetrahydrodipicolinate + H2O (R10147, EC 4.3.3.7). Catalysed by 4-hydroxy-tetrahydrodipicolinate synthase: EUB48_13550.
2-Hydroxy-5-carboxymethylmuconate semialdehyde <=> 5-Carboxymethyl-2-hydroxymuconate. 2-Hydroxy-5-carboxymethylmuconate semialdehyde + NADP+ + H2O <=> 5-Carboxymethyl-2-hydroxymuconate + NADPH + H+ (R04419, EC 1.1.1.312). Catalysed by 2-hydroxy-4-carboxymuconate semialdehyde hemiacetal dehydrogenase: EUB48_12920.
2-Oxohept-3-enedioate <=> 2,4-Dihydroxyhept-2-enedioate. 2-Oxohept-3-enedioate + H2O <=> 2,4-Dihydroxyhept-2-enedioate (R04132, EC 4.2.1.-). Catalysed by 2-oxo-hept-3-ene-1,7-dioate hydratase: hpaH (EUB48_20525).
Pimeloyl-CoA <=> 6-Carboxyhex-2-enoyl-CoA. Pimeloyl-CoA + NAD+ <=> 6-Carboxyhex-2-enoyl-CoA + NADH + H+ (R05311, EC 1.3.1.62). Catalysed by pimeloyl-CoA dehydrogenase small subunit: EUB48_05590.
3-Hydroxypimeloyl-CoA <=> 3-Oxopimeloyl-CoA. 3-Hydroxypimeloyl-CoA + NAD+ <=> 3-Oxopimeloyl-CoA + NADH + H+ (R05305, EC 1.1.1.35). Catalysed by 3-hydroxyacyl-CoA dehydrogenase / enoyl-CoA hydratase / 3-hydroxybutyryl-CoA epimerase: EUB48_11275; 3-hydroxyacyl-CoA dehydrogenase: EUB48_10480, EUB48_18745.
3-Oxopimeloyl-CoA <=> Glutaryl-CoA. 3-Oxopimeloyl-CoA + CoA <=> Glutaryl-CoA + Acetyl-CoA (R05586, EC 2.3.1.16). Catalysed by acetyl-CoA acyltransferase: EUB48_10475, EUB48_18740.
Xanthine <=> Urate. Xanthine + NAD+ + H2O <=> Urate + NADH + H+ (R02103, EC 1.17.1.4). Catalysed by xanthine dehydrogenase YagR molybdenum-binding subunit: EUB48_08535; xanthine dehydrogenase YagS FAD-binding subunit: EUB48_08540; xanthine dehydrogenase small subunit: xdhA (EUB48_07010); xanthine dehydrogenase large subunit: xdhB (EUB48_07005); xanthine dehydrogenase YagT iron-sulfur-binding subunit: EUB48_08530.
5-Hydroxyisourate <=> 5-Hydroxy-2-oxo-4-ureido-2,5-dihydro-1H-imidazole-5-carboxylate. 5-Hydroxyisourate + H2O <=> 5-Hydroxy-2-oxo-4-ureido-2,5-dihydro-1H-imidazole-5-carboxylate (R06601, EC 3.5.2.17). Catalysed by 5-hydroxyisourate hydrolase: uraH (EUB48_17190).
(S)-Allantoin <=> Allantoate. (S)-Allantoin + H2O <=> Allantoate (R02425, EC 3.5.2.5). Catalysed by allantoinase: puuE (EUB48_17200).
Urea <=> HCO3- + Ammonia. Urea + 2 H2O <=> HCO3- + 2 Ammonia (R13420, EC 3.5.1.5). Catalysed by urease subunit alpha: ureC (EUB48_13925); urease subunit beta: EUB48_13920; urease subunit gamma: EUB48_13915.
Ammonia <=> L-Glutamine. ATP + L-Glutamate + Ammonia <=> ADP + Orthophosphate + L-Glutamine (R00253, EC 6.3.1.2). Catalysed by glutamine synthetase: glnA (EUB48_06885).
(S)-Allantoin <=> (R)(-)-Allantoin (R03925, EC 5.1.99.3). Catalysed by allantoin racemase: EUB48_20765.
Acrylic acid <=> Acrylamide. Acrylic acid + Ammonia <=> Acrylamide + H2O (R05551, EC 3.5.1.4). Catalysed by amidase: EUB48_19030.
Acrylamide <=> Acrylonitrile. Acrylamide <=> Acrylonitrile + H2O (R05379, EC 4.2.1.84). Catalysed by nitrile hydratase subunit alpha: nthA (EUB48_00770); nitrile hydratase subunit beta: nthB (EUB48_00765).
Sulfite <=> Sulfate. Sulfite + Quinone + H2O <=> Sulfate + Hydroquinone (R11487, EC 1.8.5.6). Catalysed by sulfite dehydrogenase (quinone) subunit SoeA: EUB48_15005; sulfite dehydrogenase (quinone) subunit SoeB: EUB48_15000.
O-Succinyl-L-homoserine + Hydrogen sulfide <=> L-Homocysteine + Succinate (R01288, EC 2.5.1.-). Catalysed by O-succinylhomoserine sulfhydrylase: EUB48_16795.
Hydrogen sulfide <=> Polysulfide. n Hydrogen sulfide + n Quinone <=> Polysulfide + n Hydroquinone (R10152, EC 1.8.5.4). Catalysed by sulfide:quinone oxidoreductase: EUB48_13225.
S-Sulfanylglutathione <=> Sulfite. S-Sulfanylglutathione + Oxygen + H2O <=> Glutathione + Sulfite (R08678, EC 1.13.11.18). Catalysed by sulfur dioxygenase: EUB48_19050.
3-Oxoadipate <=> 2-Maleylacetate. 3-Oxoadipate + NAD+ <=> 2-Maleylacetate + NADH + H+ (R02988, EC 1.3.1.32). Catalysed by maleylacetate reductase: EUB48_01180.
3-Oxoadipate <=> 2-Maleylacetate. 3-Oxoadipate + NADP+ <=> 2-Maleylacetate + NADPH + H+ (R02989, EC 1.3.1.32). Catalysed by maleylacetate reductase: EUB48_01180.
Anthranilate <=> Anthraniloyl-CoA. ATP + Anthranilate + CoA <=> AMP + Diphosphate + Anthraniloyl-CoA (R00982, EC 6.2.1.32). Catalysed by 2-aminobenzoate-CoA ligase: EUB48_19340.
Anthraniloyl-CoA <=> 2-Amino-5-oxocyclohex-1-enecarbonyl-CoA. Anthraniloyl-CoA + Oxygen + 2 NADH + 2 H+ <=> 2-Amino-5-oxocyclohex-1-enecarbonyl-CoA + H2O + 2 NAD+ (R03998, EC 1.14.13.40). Catalysed by anthraniloyl-CoA monooxygenase: EUB48_19320.
Anthraniloyl-CoA <=> 2-Amino-5-oxocyclohex-1-enecarbonyl-CoA. Anthraniloyl-CoA + Oxygen + 2 NADPH + 2 H+ <=> 2-Amino-5-oxocyclohex-1-enecarbonyl-CoA + H2O + 2 NADP+ (R03999, EC 1.14.13.40). Catalysed by anthraniloyl-CoA monooxygenase: EUB48_19320.
Thiosulfate <=> Sulfite. Thiosulfate + Cyanide ion <=> Sulfite + Thiocyanate (R01931, EC 2.8.1.1). Catalysed by thiosulfate/3-mercaptopyruvate sulfurtransferase: EUB48_06525.
Parapyruvate <=> Pyruvate. Parapyruvate <=> 2 Pyruvate (R00008, EC 4.1.3.17). Catalysed by 4-hydroxy-4-methyl-2-oxoglutarate aldolase: ligK (EUB48_12940).
D-Glucose 1-phosphate <=> UDP-glucose. UTP + D-Glucose 1-phosphate <=> Diphosphate + UDP-glucose (R00289, EC 2.7.7.9). Catalysed by UTP--glucose-1-phosphate uridylyltransferase: galU (EUB48_17770).
4-Carboxy-4-hydroxy-2-oxoadipate <=> Pyruvate + Oxaloacetate. 4-Carboxy-4-hydroxy-2-oxoadipate <=> Oxaloacetate + Pyruvate (R00350, EC 4.1.3.17). Catalysed by 4-hydroxy-4-methyl-2-oxoglutarate aldolase: ligK.
O-Phospho-L-serine <=> L-Serine. O-Phospho-L-serine + H2O <=> L-Serine + Orthophosphate (R00582, EC 3.1.3.3). Catalysed by phosphoserine phosphatase: serB (EUB48_09135).
Ethanol <=> Acetaldehyde. Ethanol + NADP+ <=> Acetaldehyde + NADPH + H+ (R00746, EC 1.1.1.2). Catalysed by alcohol dehydrogenase (NADP+): EUB48_16470.
Ethanol <=> Acetaldehyde. Ethanol + NAD+ <=> Acetaldehyde + NADH + H+ (R00754, EC 1.1.1.1). Catalysed by S-(hydroxymethyl)glutathione dehydrogenase / alcohol dehydrogenase: EUB48_13135; alcohol dehydrogenase, propanol-preferring: EUB48_08595; alcohol / (R,R)-butanediol / aldehyde dehydrogenase: EUB48_10555.
D-Fructose 1-phosphate <=> Glycerone phosphate. D-Fructose 1-phosphate <=> Glycerone phosphate + D-Glyceraldehyde (R02568, EC 4.1.2.13). Catalysed by fructose-bisphosphate aldolase, class II: EUB48_00845.
beta-D-Glucose <=> D-Glucono-1,5-lactone. beta-D-Glucose + NAD+ <=> D-Glucono-1,5-lactone + NADH + H+ (R01520, EC 1.1.1.47). Catalysed by glucose 1-dehydrogenase: EUB48_14720.
beta-D-Glucose <=> D-Glucono-1,5-lactone. beta-D-Glucose + NADP+ <=> D-Glucono-1,5-lactone + NADPH + H+ (R01521, EC 1.1.1.47). Catalysed by glucose 1-dehydrogenase: EUB48_14720.
beta-D-Glucose <=> beta-D-Glucose 6-phosphate. ATP + beta-D-Glucose <=> ADP + beta-D-Glucose 6-phosphate (R01600, EC 2.7.1.2). Catalysed by glucokinase: EUB48_02480.
alpha-D-Glucose <=> alpha-D-Glucose 6-phosphate. ATP + alpha-D-Glucose <=> ADP + alpha-D-Glucose 6-phosphate (R01786, EC 2.7.1.2). Catalysed by glucokinase: EUB48_02480.
D-Glucose 1-phosphate <=> alpha-D-Glucose 6-phosphate (R00959, EC 5.4.2.2). Catalysed by phosphoglucomutase: EUB48_05760.
